A KEGG organism pathway
Organism: Dolichospermum sp. DET69 (Prokaryotes > Bacteria > Cyanobacteriota > Dolichospermum)
Derived from the reference map by orthology, which does not show that the pathway is active here.
Only part of this genome's gene assignments is listed here.

Reaction sequence 1
1) Octanoyl-[acp] => [Lipoyl-carrier protein E2]-N6-octanoyl-L-lysine. Octanoyl-[acp] + Lipoyl-carrier protein E2 <=> [Lipoyl-carrier protein E2]-N6-octanoyl-L-lysine + Acyl-carrier protein (R12427, EC 2.3.1.181). Catalysed by lipoyl(octanoyl) transferase: lipB (EZY12_22675).
2) [Lipoyl-carrier protein E2]-N6-octanoyl-L-lysine => Enzyme N6-(dihydrolipoyl)lysine. [Lipoyl-carrier protein E2]-N6-octanoyl-L-lysine + [Fe-S] cluster scaffold protein carrying a [4Fe-4S]2+ cluster + 2 S-Adenosyl-L-methionine + 2 Reduced [2Fe-2S] ferredoxin + 8 H+ <=> Enzyme N6-(dihydrolipoyl)lysine + [Fe-S] cluster scaffold protein + 2 Hydrogen sulfide + 4 Fe2+ + 2 L-Methionine + 2 5'-Deoxyadenosine + 2 Oxidized [2Fe-2S] ferredoxin (R12423, EC 2.8.1.8). Catalysed by lipoyl synthase: lipA (EZY12_02815), lipA (EZY12_08130).
3) From the substrate of step 1: Octanoyl-[acp] => [Glycine cleavage system H]-N6-octanoyl-L-lysine. Octanoyl-[acp] + Glycine cleavage system H <=> [Glycine cleavage system H]-N6-octanoyl-L-lysine + Acyl-carrier protein (R12428, EC 2.3.1.181). Catalysed by lipoyl(octanoyl) transferase: lipB.
4) [Glycine cleavage system H]-N6-octanoyl-L-lysine => Dihydrolipoylprotein. [Glycine cleavage system H]-N6-octanoyl-L-lysine + [Fe-S] cluster scaffold protein carrying a [4Fe-4S]2+ cluster + 2 S-Adenosyl-L-methionine + 2 Reduced [2Fe-2S] ferredoxin + 8 H+ <=> Dihydrolipoylprotein + [Fe-S] cluster scaffold protein + 2 Hydrogen sulfide + 4 Fe2+ + 2 L-Methionine + 2 5'-Deoxyadenosine + 2 Oxidized [2Fe-2S] ferredoxin (R12424, EC 2.8.1.8). Catalysed by lipoyl synthase: lipA.

Reaction sequence 2
1) Glycine + Lipoylprotein <=> [Protein]-S8-aminomethyldihydrolipoyllysine + CO2 (R03425, EC 1.4.4.2). Catalysed by glycine cleavage system P protein (glycine dehydrogenase): gcvP (EZY12_01680).
2) [Protein]-S8-aminomethyldihydrolipoyllysine + Tetrahydrofolate <=> Dihydrolipoylprotein + 5,10-Methylenetetrahydrofolate + Ammonia (R04125, EC 2.1.2.10). Catalysed by glycine cleavage system T protein (aminomethyltransferase): gcvT (EZY12_14780).
3) Dihydrolipoylprotein <=> Lipoylprotein. Dihydrolipoylprotein + NAD+ <=> Lipoylprotein + NADH + H+ (R03815, EC 1.8.1.4). Catalysed by dihydrolipoyl dehydrogenase: lpdA (EZY12_05040).
4) From the substrate of step 2: Glycine + Tetrahydrofolate => Ammonia + 5,10-Methylenetetrahydrofolate. Glycine + Tetrahydrofolate + NAD+ <=> 5,10-Methylenetetrahydrofolate + Ammonia + CO2 + NADH + H+ (R01221, EC 1.4.1.27). Catalysed by glycine cleavage system P protein (glycine dehydrogenase): gcvP; dihydrolipoyl dehydrogenase: lpdA; glycine cleavage system T protein (aminomethyltransferase): gcvT; glycine cleavage system H protein: gcvH (EZY12_14775).

Reaction sequence 3 (genes listed for only part of it)
1) Pyruvate + Thiamin diphosphate => 2-(alpha-Hydroxyethyl)thiamine diphosphate. Pyruvate + Thiamin diphosphate <=> 2-(alpha-Hydroxyethyl)thiamine diphosphate + CO2 (R00014, EC 1.2.4.1). Catalysed by pyruvate dehydrogenase E1 component subunit alpha: pdhA (EZY12_20800); pyruvate dehydrogenase E1 component subunit beta: EZY12_23775.
2) 2-(alpha-Hydroxyethyl)thiamine diphosphate + Enzyme N6-(lipoyl)lysine <=> [Dihydrolipoyllysine-residue acetyltransferase] S-acetyldihydrolipoyllysine + Thiamin diphosphate (R03270, EC 1.2.4.1). Catalysed by pyruvate dehydrogenase E1 component subunit alpha: pdhA; pyruvate dehydrogenase E1 component subunit beta: EZY12_23775.
3) [Dihydrolipoyllysine-residue acetyltransferase] S-acetyldihydrolipoyllysine => Acetyl-CoA + Enzyme N6-(dihydrolipoyl)lysine. Reaction R02569.
- Alternative to steps 1-3: Pyruvate => Acetyl-CoA. Pyruvate + CoA + NAD+ <=> Acetyl-CoA + CO2 + NADH + H+ (R00209, EC 1.2.1.104). Catalysed by pyruvate dehydrogenase E1 component subunit alpha: pdhA; pyruvate dehydrogenase E1 component subunit beta: EZY12_23775; dihydrolipoyl dehydrogenase: lpdA. Alternatively: 2 Reduced ferredoxin + Acetyl-CoA + CO2 + 2 H+ <=> 2 Oxidized ferredoxin + Pyruvate + CoA (R01196, EC 1.2.7.1). Catalysed by pyruvate-ferredoxin/flavodoxin oxidoreductase: nifJ (EZY12_08555), nifJ (EZY12_19555). Alternatively: Pyruvate + CoA + Oxidized flavodoxin <=> Acetyl-CoA + CO2 + Reduced flavodoxin (R10866, EC 1.2.8.1). Catalysed by pyruvate-ferredoxin/flavodoxin oxidoreductase: nifJ.
4) Enzyme N6-(dihydrolipoyl)lysine <=> Enzyme N6-(lipoyl)lysine. Enzyme N6-(dihydrolipoyl)lysine + NAD+ <=> Enzyme N6-(lipoyl)lysine + NADH + H+ (R07618, EC 1.8.1.4). Catalysed by dihydrolipoyl dehydrogenase: lpdA.

Name of this pathway: Lipoic acid metabolism - Dolichospermum sp. DET69
KEGG pathway dot00785
Class: Metabolism > Metabolism of cofactors and vitamins

Modules complete in this genome
- Glycine cleavage system (M00621)
- Pyruvate oxidation, pyruvate => acetyl-CoA (M00307)
- Lipoic acid biosynthesis, plants and bacteria, octanoyl-ACP => dihydrolipoyl-E2/H (M00881)
